One subsystem of 762211.0 (lanl/friendlyNets), a genome-scale metabolic model of Bifidobacterium stellenboschense: 11 reactions and 5 genes.
The model file names no subsystems; reactions are grouped by the subsystem or pathway that their identifiers have in BiGG, VMH, KEGG or MetaCyc, so a group may be only a fragment of its pathway.

1. 1-Deoxy-D-xylulose-5-phosphate pyruvate-lyase (carboxylating), EC 2.2.1.7
   Pyruvate + H+ + Glyceraldehyde3-phosphate -> CO2 + 1-deoxy-D-xylulose5-phosphate  (cytosol)
   Genes: KFI98783.1

2. 2-methyl-4-amino-5-hydroxymethylpyrimidine-diphosphate:4-methyl-5-(2-phosphoethyl)-thiazole 2-methyl-4-aminopyridine-5-methenyltransferase, EC 2.5.1.3
   4-Methyl-5--2-phosphoethyl-thiazole + 4-Amino-2-methyl-5-diphosphomethylpyrimidine -> Thiamine phosphate + PPi  (cytosol)
   Genes: KFI98823.1

3. thiamin monophosphate phosphohydrolase, EC 3.1.3.-, 3.1.3.100, 3.1.3.2
   H2O + Thiamine phosphate -> Phosphate + Thiamin  (cytosol)

4. ATP:thiamine diphosphotransferase, EC 2.7.6.2
   Thiamin + ATP -> TPP + AMP + H+  (cytosol)
   Genes: KFJ01149.1

5. Thiamin hydrolase, EC 3.5.99.2
   H2O + Thiamin -> H+ + Toxopyrimidine + 4-Methyl-5--2-hydroxyethyl-thiazole  (cytosol)

6. ATP:4-amino-5-hydroxymethyl-2-methylpyrimidine 5-phosphotransferase, EC 2.7.1.49
   Toxopyrimidine + ATP -> 4-Amino-5-phosphomethyl-2-methylpyrimidine + ADP + H+  (cytosol)
   Genes: KFI98820.1

7. ATP:4-amino-2-methyl-5-phosphomethylpyrimidine phosphotransferase, EC 2.7.4.7
   ATP + H+ + 4-Amino-5-phosphomethyl-2-methylpyrimidine -> ADP + 4-Amino-2-methyl-5-diphosphomethylpyrimidine  (cytosol)
   Genes: KFI98820.1

8. thiamine-phosphate diphosphorylase, EC 2.5.1.3
   2-(2-Carboxy-4-methylthiazol-5-yl)ethyl phosphate + 2 H+ + 4-Amino-2-methyl-5-diphosphomethylpyrimidine -> CO2 + PPi + Thiamine phosphate  (cytosol)
   Genes: KFI98823.1

9. thiC (gene name), EC 4.1.99.17
   S-Adenosyl-L-methionine + AIR <-> CO + 5'-Deoxyadenosine + Formate + L-Methionine + H+ + 4-Amino-5-phosphomethyl-2-methylpyrimidine  (cytosol)
   Genes: KFI98823.1

10. rxn02485
   Toxopyrimidine -> AIR  (cytosol)

11. ATP:4-methyl-5-(2-hydroxyethyl)-thiazole 2-phosphotransferase, EC 2.7.1.50
   4-Methyl-5--2-hydroxyethyl-thiazole + ATP -> ADP + H+ + 4-Methyl-5--2-phosphoethyl-thiazole  (cytosol)
   Genes: KFI98824.1

Subsystem: Thiamine metabolism